Metabolic pathways - Actinobacillus succinogenes (part 2 of 6)
KEGG pathway asu01100
Organism: Actinobacillus succinogenes (Prokaryotes > Bacteria > other Gammaproteobacteria > Actinobacillus)
Derived from the reference map by orthology, which does not show that the pathway is active here.

[Heme biosynthesis, plants and bacteria, glutamate => heme (module M00121, complete in this genome)]
Step 2: L-Glutamyl-tRNA(Glu) <=> (S)-4-Amino-5-oxopentanoate. L-Glutamyl-tRNA(Glu) + NADPH + H+ <=> (S)-4-Amino-5-oxopentanoate + tRNA(Glu) + NADP+ (R04109, EC 1.2.1.70). Catalysed by glutamyl-tRNA reductase: Asuc_1116.
Step 3: (S)-4-Amino-5-oxopentanoate <=> 5-Aminolevulinate. 5-Aminolevulinate <=> (S)-4-Amino-5-oxopentanoate (R02272, EC 5.4.3.8). Catalysed by glutamate-1-semialdehyde 2,1-aminomutase: Asuc_1761.
Step 4: 5-Aminolevulinate <=> Porphobilinogen. 2 5-Aminolevulinate <=> Porphobilinogen + 2 H2O (R00036, EC 4.2.1.24). Catalysed by porphobilinogen synthase: Asuc_0667.
Step 5: Porphobilinogen <=> Hydroxymethylbilane. 4 Porphobilinogen + H2O <=> Hydroxymethylbilane + 4 Ammonia (R00084, EC 2.5.1.61). Catalysed by hydroxymethylbilane synthase: Asuc_0356.
Step 6: Hydroxymethylbilane <=> Uroporphyrinogen III. Hydroxymethylbilane <=> Uroporphyrinogen III + H2O (R03165, EC 4.2.1.75). Catalysed by uroporphyrinogen-III synthase: Asuc_0355.
Step 7: Uroporphyrinogen III <=> Coproporphyrinogen III. Uroporphyrinogen III <=> Coproporphyrinogen III + 4 CO2 (R03197, EC 4.1.1.37). Catalysed by uroporphyrinogen decarboxylase: Asuc_1982.
Step 8: Coproporphyrinogen III <=> Protoporphyrinogen IX. Coproporphyrinogen III + 2 S-Adenosyl-L-methionine <=> Protoporphyrinogen IX + 2 CO2 + 2 L-Methionine + 2 5'-Deoxyadenosine (R06895, EC 1.3.98.3). Catalysed by oxygen-independent coproporphyrinogen III oxidase: Asuc_0382.
Step 9: Protoporphyrinogen IX <=> Protoporphyrin. Protoporphyrinogen IX + 3 Quinone <=> Protoporphyrin + 3 Hydroquinone (R09489, EC 1.3.5.3). Catalysed by menaquinone-dependent protoporphyrinogen oxidase: Asuc_0513.
Step 10: Protoporphyrin <=> Heme. Protoporphyrin + Fe2+ <=> Heme + 2 H+ (R00310, EC 4.98.1.1). Catalysed by protoporphyrin/coproporphyrin ferrochelatase: Asuc_1562.

[Riboflavin biosynthesis, plants and bacteria, GTP => riboflavin/FMN/FAD (module M00125, complete in this genome)]
Step 1: GTP <=> 2,5-Diamino-6-(5-phospho-D-ribosylamino)pyrimidin-4(3H)-one. GTP + 4 H2O <=> Formate + 2,5-Diamino-6-(5-phospho-D-ribosylamino)pyrimidin-4(3H)-one + 2 Orthophosphate (R00425, EC 3.5.4.25). Catalysed by GTP cyclohydrolase II: Asuc_1502.
Step 2: 2,5-Diamino-6-(5-phospho-D-ribosylamino)pyrimidin-4(3H)-one <=> 5-Amino-6-(5'-phosphoribosylamino)uracil. 2,5-Diamino-6-(5-phospho-D-ribosylamino)pyrimidin-4(3H)-one + H2O <=> 5-Amino-6-(5'-phosphoribosylamino)uracil + Ammonia (R03459, EC 3.5.4.26). Catalysed by diaminohydroxyphosphoribosylaminopyrimidine deaminase / 5-amino-6-(5-phosphoribosylamino)uracil reductase: Asuc_1368.
Step 3: 5-Amino-6-(5'-phosphoribosylamino)uracil <=> 5-Amino-6-(5'-phospho-D-ribitylamino)uracil. 5-Amino-6-(5'-phospho-D-ribitylamino)uracil + NADP+ <=> 5-Amino-6-(5'-phosphoribosylamino)uracil + NADPH + H+ (R03458, EC 1.1.1.193). Catalysed by diaminohydroxyphosphoribosylaminopyrimidine deaminase / 5-amino-6-(5-phosphoribosylamino)uracil reductase: Asuc_1368.
Step 4: 5-Amino-6-(5'-phospho-D-ribitylamino)uracil <=> 5-Amino-6-(1-D-ribitylamino)uracil. 5-Amino-6-(5'-phospho-D-ribitylamino)uracil + H2O <=> 5-Amino-6-(1-D-ribitylamino)uracil + Orthophosphate (R07280, EC 3.1.3.104). Catalysed by FMN hydrolase / 5-amino-6-(5-phospho-D-ribitylamino)uracil phosphatase: Asuc_1975.
Step 5: New starting compound: D-Ribulose 5-phosphate <=> L-3,4-Dihydroxybutan-2-one 4-phosphate. D-Ribulose 5-phosphate <=> L-3,4-Dihydroxybutan-2-one 4-phosphate + Formate (R07281, EC 4.1.99.12). Catalysed by 3,4-dihydroxy 2-butanone 4-phosphate synthase: Asuc_0177, Asuc_0488.
Step 6: 5-Amino-6-(1-D-ribitylamino)uracil + L-3,4-Dihydroxybutan-2-one 4-phosphate <=> 6,7-Dimethyl-8-(D-ribityl)lumazine. 5-Amino-6-(1-D-ribitylamino)uracil + L-3,4-Dihydroxybutan-2-one 4-phosphate <=> 6,7-Dimethyl-8-(D-ribityl)lumazine + 2 H2O + Orthophosphate (R04457, EC 2.5.1.78). Catalysed by 6,7-dimethyl-8-ribityllumazine synthase: Asuc_1488.
Step 7: 6,7-Dimethyl-8-(D-ribityl)lumazine <=> Riboflavin. 2 6,7-Dimethyl-8-(D-ribityl)lumazine <=> Riboflavin + 5-Amino-6-(1-D-ribitylamino)uracil (R00066, EC 2.5.1.9). Catalysed by riboflavin synthase: Asuc_1175.
Step 8: Riboflavin <=> FMN. ATP + Riboflavin <=> ADP + FMN (R00549, EC 2.7.1.26). Catalysed by riboflavin kinase / FMN adenylyltransferase: Asuc_1877.
Step 9: FMN <=> FAD. ATP + FMN <=> Diphosphate + FAD (R00161, EC 2.7.7.2). Catalysed by riboflavin kinase / FMN adenylyltransferase: Asuc_1877.

[Deoxyribonucleotide biosynthesis, ADP/GDP/CDP/UDP => dATP/dGTP/dCTP/dUTP (module M00053, complete in this genome)]
Step 1: ADP <=> dADP. dADP + Thioredoxin disulfide + H2O <=> Thioredoxin + ADP (R02017, EC 1.17.4.1). Catalysed by ribonucleoside-diphosphate reductase alpha chain: Asuc_1466; ribonucleoside-diphosphate reductase beta chain: Asuc_1480.
Step 2: dADP <=> dATP. ATP + dADP <=> ADP + dATP (R01137, EC 2.7.4.6). Catalysed by nucleoside-diphosphate kinase: Asuc_0834.
Step 3: New starting compound: GDP <=> dGDP. dGDP + Thioredoxin disulfide + H2O <=> GDP + Thioredoxin (R02019, EC 1.17.4.1). Catalysed by ribonucleoside-diphosphate reductase alpha chain: Asuc_1466; ribonucleoside-diphosphate reductase beta chain: Asuc_1480.
Step 4: dGDP <=> dGTP. ATP + dGDP <=> ADP + dGTP (R01857, EC 2.7.4.6). Catalysed by nucleoside-diphosphate kinase: Asuc_0834.
Step 5: New starting compound: CDP <=> dCDP. dCDP + Thioredoxin disulfide + H2O <=> Thioredoxin + CDP (R02024, EC 1.17.4.1). Catalysed by ribonucleoside-diphosphate reductase alpha chain: Asuc_1466; ribonucleoside-diphosphate reductase beta chain: Asuc_1480.
Step 6: dCDP <=> dCTP. ATP + dCDP <=> ADP + dCTP (R02326, EC 2.7.4.6). Catalysed by nucleoside-diphosphate kinase: Asuc_0834.
Step 7: New starting compound: UDP <=> dUDP. dUDP + Thioredoxin disulfide + H2O <=> Thioredoxin + UDP (R02018, EC 1.17.4.1). Catalysed by ribonucleoside-diphosphate reductase alpha chain: Asuc_1466; ribonucleoside-diphosphate reductase beta chain: Asuc_1480.
Step 8: dUDP <=> dUTP. ATP + dUDP <=> ADP + dUTP (R02331, EC 2.7.4.6). Catalysed by nucleoside-diphosphate kinase: Asuc_0834.

[Gluconeogenesis, oxaloacetate => fructose-6P (module M00003, complete in this genome)]
Step 1: Oxaloacetate <=> Phosphoenolpyruvate. ATP + Oxaloacetate <=> ADP + Phosphoenolpyruvate + CO2 (R00341, EC 4.1.1.49). Catalysed by phosphoenolpyruvate carboxykinase (ATP): Asuc_0221.
Step 2: Phosphoenolpyruvate <=> 2-Phospho-D-glycerate. 2-Phospho-D-glycerate <=> Phosphoenolpyruvate + H2O (R00658, EC 4.2.1.11). Catalysed by enolase 1/2/3: Asuc_2051.
Step 3: 2-Phospho-D-glycerate <=> 3-Phospho-D-glycerate (R01518, EC 5.4.2.11). Catalysed by 2,3-bisphosphoglycerate-dependent phosphoglycerate mutase: Asuc_0572.
Step 4: 3-Phospho-D-glycerate <=> 3-Phospho-D-glyceroyl phosphate. ATP + 3-Phospho-D-glycerate <=> ADP + 3-Phospho-D-glyceroyl phosphate (R01512, EC 2.7.2.3). Catalysed by phosphoglycerate kinase: Asuc_0535.
Step 5: 3-Phospho-D-glyceroyl phosphate <=> D-Glyceraldehyde 3-phosphate. D-Glyceraldehyde 3-phosphate + Orthophosphate + NAD+ <=> 3-Phospho-D-glyceroyl phosphate + NADH + H+ (R01061, EC 1.2.1.12). Catalysed by glyceraldehyde 3-phosphate dehydrogenase (phosphorylating): Asuc_1027.
Step 6: D-Glyceraldehyde 3-phosphate <=> Glycerone phosphate (R01015, EC 5.3.1.1). Catalysed by triosephosphate isomerase (TIM): Asuc_0677, Asuc_1575.
Step 7: Glycerone phosphate + D-Glyceraldehyde 3-phosphate <=> D-Fructose 1,6-bisphosphate. D-Fructose 1,6-bisphosphate <=> Glycerone phosphate + D-Glyceraldehyde 3-phosphate (R01068, EC 4.1.2.13). Catalysed by fructose-bisphosphate aldolase, class II: Asuc_0536.
Step 8: D-Fructose 1,6-bisphosphate <=> D-Fructose 6-phosphate. D-Fructose 1,6-bisphosphate + H2O <=> D-Fructose 6-phosphate + Orthophosphate (R00762, EC 3.1.3.11). Catalysed by fructose-1,6-bisphosphatase II: Asuc_0394; fructose-1,6-bisphosphatase I: Asuc_1073.

[Siroheme biosynthesis, glutamyl-tRNA => siroheme (module M00846, complete in this genome)]
Step 1: L-Glutamyl-tRNA(Glu) <=> (S)-4-Amino-5-oxopentanoate. Reaction R04109 (Asuc_1116), as in step 2 of module M00121.
Step 2: (S)-4-Amino-5-oxopentanoate <=> 5-Aminolevulinate. Reaction R02272 (Asuc_1761), as in step 3 of module M00121.
Step 3: 5-Aminolevulinate <=> Porphobilinogen. Reaction R00036 (Asuc_0667), as in step 4 of module M00121.
Step 4: Porphobilinogen <=> Hydroxymethylbilane. Reaction R00084 (Asuc_0356), as in step 5 of module M00121.
Step 5: Hydroxymethylbilane <=> Uroporphyrinogen III. Reaction R03165 (Asuc_0355), as in step 6 of module M00121.
Step 6: Uroporphyrinogen III <=> Precorrin 2. 2 S-Adenosyl-L-methionine + Uroporphyrinogen III <=> 2 S-Adenosyl-L-homocysteine + Precorrin 2 (R03194, EC 2.1.1.107). Catalysed by uroporphyrin-III C-methyltransferase / precorrin-2 dehydrogenase / sirohydrochlorin ferrochelatase: Asuc_1691; uroporphyrin-III C-methyltransferase: Asuc_0354.
Step 7: Precorrin 2 <=> Sirohydrochlorin. Precorrin 2 + NAD+ <=> Sirohydrochlorin + NADH + H+ (R03947, EC 1.3.1.76). Catalysed by uroporphyrin-III C-methyltransferase / precorrin-2 dehydrogenase / sirohydrochlorin ferrochelatase: Asuc_1691.
Step 8: Sirohydrochlorin <=> Siroheme. Siroheme + 2 H+ <=> Fe2+ + Sirohydrochlorin (R02864, EC 4.99.1.4). Catalysed by uroporphyrin-III C-methyltransferase / precorrin-2 dehydrogenase / sirohydrochlorin ferrochelatase: Asuc_1691.

[PreQ1 biosynthesis, GTP => 7-Aminomethyl-7-deazaguanine (module M00988, complete in this genome)]
Step 1: GTP <=> Formamidopyrimidine nucleoside triphosphate. Reaction R00428 (Asuc_1295), as in step 1 of module M00126.
Step 2: Formamidopyrimidine nucleoside triphosphate <=> 2,5-Diaminopyrimidine nucleoside triphosphate. Reaction R05046 (Asuc_1295), as in step 2 of module M00126.
Step 3: 2,5-Diaminopyrimidine nucleoside triphosphate <=> 2,5-Diamino-6-(5'-triphosphoryl-3',4'-trihydroxy-2'-oxopentyl)-amino-4-oxopyrimidine. Reaction R05048 (Asuc_1295), as in step 3 of module M00126.
Step 4: 2,5-Diamino-6-(5'-triphosphoryl-3',4'-trihydroxy-2'-oxopentyl)-amino-4-oxopyrimidine <=> 7,8-Dihydroneopterin 3'-triphosphate. Reaction R04639 (Asuc_1295), as in step 4 of module M00126.
Step 5: 7,8-Dihydroneopterin 3'-triphosphate <=> 6-Carboxy-5,6,7,8-tetrahydropterin. 7,8-Dihydroneopterin 3'-triphosphate + H2O <=> 6-Carboxy-5,6,7,8-tetrahydropterin + Acetaldehyde + Triphosphate (R09959, EC 4.1.2.50). Catalysed by 6-pyruvoyltetrahydropterin/6-carboxytetrahydropterin synthase: Asuc_2018.
Step 6: 6-Carboxy-5,6,7,8-tetrahydropterin <=> 7-Carboxy-7-carbaguanine. 6-Carboxy-5,6,7,8-tetrahydropterin <=> 7-Carboxy-7-carbaguanine + Ammonia (R10002, EC 4.3.99.3). Catalysed by 7-carboxy-7-deazaguanine synthase: Asuc_2019.
Step 7: 7-Carboxy-7-carbaguanine <=> 7-Cyano-7-carbaguanine. 2 ATP + Ammonia + 7-Carboxy-7-carbaguanine <=> 2 AMP + 2 Diphosphate + 7-Cyano-7-carbaguanine (R09978, EC 6.3.4.20). Catalysed by 7-cyano-7-deazaguanine synthase: Asuc_2017.
Step 8: 7-Cyano-7-carbaguanine <=> 7-Aminomethyl-7-carbaguanine. 7-Aminomethyl-7-carbaguanine + 2 NADP+ <=> 7-Cyano-7-carbaguanine + 2 NADPH + 2 H+ (R07605, EC 1.7.1.13). Catalysed by 7-cyano-7-deazaguanine reductase: Asuc_1201.

[Shikimate pathway, phosphoenolpyruvate + erythrose-4P => chorismate (module M00022, complete in this genome)]
Step 1: Phosphoenolpyruvate + D-Erythrose 4-phosphate <=> 2-Dehydro-3-deoxy-D-arabino-heptonate 7-phosphate. Phosphoenolpyruvate + D-Erythrose 4-phosphate + H2O <=> 2-Dehydro-3-deoxy-D-arabino-heptonate 7-phosphate + Orthophosphate (R01826, EC 2.5.1.54). Catalysed by 3-deoxy-7-phosphoheptulonate synthase: Asuc_1428, Asuc_1570.
Step 2: 2-Dehydro-3-deoxy-D-arabino-heptonate 7-phosphate <=> 3-Dehydroquinate. 2-Dehydro-3-deoxy-D-arabino-heptonate 7-phosphate <=> 3-Dehydroquinate + Orthophosphate (R03083, EC 4.2.3.4). Catalysed by 3-dehydroquinate synthase: Asuc_0263.
Step 3: 3-Dehydroquinate <=> 3-Dehydroshikimate. 3-Dehydroquinate <=> 3-Dehydroshikimate + H2O (R03084, EC 4.2.1.10). Catalysed by 3-dehydroquinate dehydratase II: Asuc_0641.
Step 4: 3-Dehydroshikimate <=> Shikimate. Shikimate + NADP+ <=> 3-Dehydroshikimate + NADPH + H+ (R02413, EC 1.1.1.25). Catalysed by shikimate dehydrogenase: Asuc_0337.
Step 5: Shikimate <=> Shikimate 3-phosphate. ATP + Shikimate <=> ADP + Shikimate 3-phosphate (R02412, EC 2.7.1.71). Catalysed by shikimate kinase: Asuc_0264.
Step 6: Shikimate 3-phosphate <=> 5-O-(1-Carboxyvinyl)-3-phosphoshikimate. Phosphoenolpyruvate + Shikimate 3-phosphate <=> Orthophosphate + 5-O-(1-Carboxyvinyl)-3-phosphoshikimate (R03460, EC 2.5.1.19). Catalysed by 3-phosphoshikimate 1-carboxyvinyltransferase: Asuc_0924.
Step 7: 5-O-(1-Carboxyvinyl)-3-phosphoshikimate <=> Chorismate. 5-O-(1-Carboxyvinyl)-3-phosphoshikimate <=> Chorismate + Orthophosphate (R01714, EC 4.2.3.5). Catalysed by chorismate synthase: Asuc_0966.

[UDP-MurNAc biosynthesis, Fru-6P => UDP-MurNAc (module M00995, complete in this genome)]
Step 1: D-Fructose 6-phosphate <=> D-Glucosamine 6-phosphate. L-Glutamine + D-Fructose 6-phosphate <=> L-Glutamate + D-Glucosamine 6-phosphate (R00768, EC 2.6.1.16). Catalysed by glutamine---fructose-6-phosphate transaminase (isomerizing): Asuc_0749.
Step 2: D-Glucosamine 6-phosphate <=> alpha-D-Glucosamine 1-phosphate. alpha-D-Glucosamine 1-phosphate <=> D-Glucosamine 6-phosphate (R02060, EC 5.4.2.10). Catalysed by phosphoglucosamine mutase: Asuc_1422.
Step 3: alpha-D-Glucosamine 1-phosphate <=> N-Acetyl-alpha-D-glucosamine 1-phosphate. Acetyl-CoA + alpha-D-Glucosamine 1-phosphate <=> CoA + N-Acetyl-alpha-D-glucosamine 1-phosphate (R05332, EC 2.3.1.157). Catalysed by bifunctional UDP-N-acetylglucosamine pyrophosphorylase / glucosamine-1-phosphate N-acetyltransferase: Asuc_0547.
Step 4: N-Acetyl-alpha-D-glucosamine 1-phosphate <=> UDP-N-acetyl-alpha-D-glucosamine. UTP + N-Acetyl-alpha-D-glucosamine 1-phosphate <=> Diphosphate + UDP-N-acetyl-alpha-D-glucosamine (R00416, EC 2.7.7.23). Catalysed by bifunctional UDP-N-acetylglucosamine pyrophosphorylase / glucosamine-1-phosphate N-acetyltransferase: Asuc_0547.
Step 5: UDP-N-acetyl-alpha-D-glucosamine <=> UDP-N-acetyl-3-(1-carboxyvinyl)-D-glucosamine. Phosphoenolpyruvate + UDP-N-acetyl-alpha-D-glucosamine <=> UDP-N-acetyl-3-(1-carboxyvinyl)-D-glucosamine + Orthophosphate (R00660, EC 2.5.1.7). Catalysed by UDP-N-acetylglucosamine 1-carboxyvinyltransferase: Asuc_0792.
Step 6: UDP-N-acetyl-3-(1-carboxyvinyl)-D-glucosamine <=> UDP-N-acetylmuramate. UDP-N-acetylmuramate + NAD+ <=> UDP-N-acetyl-3-(1-carboxyvinyl)-D-glucosamine + NADH + H+ (R03191, EC 1.3.1.98). Catalysed by UDP-N-acetylmuramate dehydrogenase: Asuc_0451. Alternatively: UDP-N-acetylmuramate + NADP+ <=> UDP-N-acetyl-3-(1-carboxyvinyl)-D-glucosamine + NADPH + H+ (R03192, EC 1.3.1.98). Catalysed by UDP-N-acetylmuramate dehydrogenase: Asuc_0451.

[Tryptophan biosynthesis, chorismate => tryptophan (module M00023, complete in this genome)]
Step 1: Chorismate <=> Anthranilate. Chorismate + Ammonia <=> Anthranilate + Pyruvate + H2O (R00985, EC 4.1.3.27). Catalysed by anthranilate synthase component I: Asuc_1272; anthranilate synthase component II: Asuc_1271. Alternatively: Chorismate + L-Glutamine <=> Anthranilate + Pyruvate + L-Glutamate (R00986, EC 4.1.3.27). Catalysed by anthranilate synthase component I: Asuc_1272; anthranilate synthase component II: Asuc_1271.
Step 2: Anthranilate <=> N-(5-Phospho-D-ribosyl)anthranilate. N-(5-Phospho-D-ribosyl)anthranilate + Diphosphate <=> Anthranilate + 5-Phospho-alpha-D-ribose 1-diphosphate (R01073, EC 2.4.2.18). Catalysed by anthranilate phosphoribosyltransferase: Asuc_1270.
Step 3: N-(5-Phospho-D-ribosyl)anthranilate <=> 1-(2-Carboxyphenylamino)-1-deoxy-D-ribulose 5-phosphate (R03509, EC 5.3.1.24). Catalysed by indole-3-glycerol phosphate synthase / phosphoribosylanthranilate isomerase: Asuc_1269.
Step 4: 1-(2-Carboxyphenylamino)-1-deoxy-D-ribulose 5-phosphate <=> Indoleglycerol phosphate. 1-(2-Carboxyphenylamino)-1-deoxy-D-ribulose 5-phosphate <=> Indoleglycerol phosphate + CO2 + H2O (R03508, EC 4.1.1.48). Catalysed by indole-3-glycerol phosphate synthase / phosphoribosylanthranilate isomerase: Asuc_1269.
Step 5: Indoleglycerol phosphate <=> L-Tryptophan. L-Serine + Indoleglycerol phosphate <=> L-Tryptophan + D-Glyceraldehyde 3-phosphate + H2O (R02722, EC 4.2.1.20). Catalysed by tryptophan synthase alpha chain: Asuc_1479; tryptophan synthase beta chain: Asuc_1478.

[Threonine biosynthesis, aspartate => homoserine => threonine (module M00018, complete in this genome)]
Step 1: L-Aspartate <=> 4-Phospho-L-aspartate. Reaction R00480 (Asuc_0925, Asuc_0801), as in step 1 of module M00016.
Step 2: 4-Phospho-L-aspartate <=> L-Aspartate 4-semialdehyde. Reaction R02291 (Asuc_0278), as in step 2 of module M00016.
Step 3: L-Aspartate 4-semialdehyde <=> L-Homoserine. L-Homoserine + NAD+ <=> L-Aspartate 4-semialdehyde + NADH + H+ (R01773, EC 1.1.1.3). Catalysed by bifunctional aspartokinase / homoserine dehydrogenase 1: Asuc_0801. Alternatively: L-Homoserine + NADP+ <=> L-Aspartate 4-semialdehyde + NADPH + H+ (R01775, EC 1.1.1.3). Catalysed by bifunctional aspartokinase / homoserine dehydrogenase 1: Asuc_0801.
Step 4: L-Homoserine <=> O-Phospho-L-homoserine. ATP + L-Homoserine <=> ADP + O-Phospho-L-homoserine (R01771, EC 2.7.1.39). Catalysed by homoserine kinase: Asuc_0802.
Step 5: O-Phospho-L-homoserine <=> L-Threonine. O-Phospho-L-homoserine + H2O <=> L-Threonine + Orthophosphate (R01466, EC 4.2.3.1). Catalysed by threonine synthase: Asuc_0803, Asuc_1297.

[Pyrimidine deoxyribonucleotide biosynthesis, UDP => dTTP (module M00938, complete in this genome)]
Step 1: UDP <=> dUDP. Reaction R02018 (Asuc_1466, Asuc_1480), as in step 7 of module M00053.
Step 2: dUDP <=> dUTP. Reaction R02331 (Asuc_0834), as in step 8 of module M00053.
Step 3: dUTP <=> dUMP. dUTP + H2O <=> dUMP + Diphosphate (R02100, EC 3.6.1.23). Catalysed by dUTP diphosphatase: Asuc_0011.
Step 4: dUMP <=> dTMP. dUMP + 5,10-Methylenetetrahydrofolate <=> Dihydrofolate + dTMP (R02101, EC 2.1.1.45). Catalysed by thymidylate synthase: Asuc_0725.
Step 5: dTMP <=> dTDP. ATP + dTMP <=> ADP + dTDP (R02094, EC 2.7.4.9). Catalysed by dTMP kinase: Asuc_1867.
Step 6: dTDP <=> dTTP. ATP + dTDP <=> ADP + dTTP (R02093, EC 2.7.4.6). Catalysed by nucleoside-diphosphate kinase: Asuc_0834.

[Ornithine biosynthesis, glutamate => ornithine (module M00028, complete in this genome)]
Step 1: L-Glutamate <=> N-Acetyl-L-glutamate. Acetyl-CoA + L-Glutamate <=> CoA + N-Acetyl-L-glutamate (R00259, EC 2.3.1.1). Catalysed by amino-acid N-acetyltransferase: Asuc_0891.
Step 2: N-Acetyl-L-glutamate <=> N-Acetyl-L-glutamate 5-phosphate. ATP + N-Acetyl-L-glutamate <=> ADP + N-Acetyl-L-glutamate 5-phosphate (R02649, EC 2.7.2.8). Catalysed by acetylglutamate kinase: Asuc_0254.
Step 3: N-Acetyl-L-glutamate 5-phosphate <=> N-Acetyl-L-glutamate 5-semialdehyde. N-Acetyl-L-glutamate 5-semialdehyde + Orthophosphate + NADP+ <=> N-Acetyl-L-glutamate 5-phosphate + NADPH + H+ (R03443, EC 1.2.1.38). Catalysed by N-acetyl-gamma-glutamyl-phosphate reductase: Asuc_0255.
Step 4: N-Acetyl-L-glutamate 5-semialdehyde <=> N-Acetylornithine. N-Acetylornithine + 2-Oxoglutarate <=> N-Acetyl-L-glutamate 5-semialdehyde + L-Glutamate (R02283, EC 2.6.1.11). Catalysed by acetylornithine/N-succinyldiaminopimelate aminotransferase: Asuc_0913.
Step 5: N-Acetylornithine <=> L-Ornithine. N-Acetylornithine + H2O <=> Acetate + L-Ornithine (R00669, EC 3.5.1.16). Catalysed by acetylornithine deacetylase: Asuc_0256.

[Guanine ribonucleotide biosynthesis, IMP => GDP,GTP (module M00050, complete in this genome)]
Step 1: IMP <=> Xanthosine 5'-phosphate. IMP + NAD+ + H2O <=> Xanthosine 5'-phosphate + NADH + H+ (R01130, EC 1.1.1.205). Catalysed by IMP dehydrogenase: Asuc_0893.
Step 2: Xanthosine 5'-phosphate <=> GMP. ATP + Xanthosine 5'-phosphate + Ammonia <=> AMP + Diphosphate + GMP (R01230, EC 6.3.5.2). Catalysed by GMP synthase (glutamine-hydrolysing): Asuc_0896. Alternatively: ATP + Xanthosine 5'-phosphate + L-Glutamine + H2O <=> AMP + Diphosphate + GMP + L-Glutamate (R01231, EC 6.3.5.2). Catalysed by GMP synthase (glutamine-hydrolysing): Asuc_0896.
Step 3: GMP <=> GDP. ATP + GMP <=> ADP + GDP (R00332, EC 2.7.4.8). Catalysed by guanylate kinase: Asuc_1026.
Step 4: GDP <=> GTP. ATP + GDP <=> ADP + GTP (R00330, EC 2.7.4.6). Catalysed by nucleoside-diphosphate kinase: Asuc_0834.

[Pyrimidine ribonucleotide biosynthesis, UMP => UDP/UTP,CDP/CTP (module M00052, complete in this genome)]
Step 1: UMP <=> UDP. ATP + UMP <=> ADP + UDP (R00158, EC 2.7.4.22). Catalysed by uridylate kinase: Asuc_0655.
Step 2: UDP <=> UTP. ATP + UDP <=> ADP + UTP (R00156, EC 2.7.4.6). Catalysed by nucleoside-diphosphate kinase: Asuc_0834.
Step 3: UTP <=> CTP. ATP + UTP + Ammonia <=> ADP + Orthophosphate + CTP (R00571, EC 6.3.4.2). Catalysed by CTP synthase: Asuc_2052. Alternatively: ATP + UTP + L-Glutamine + H2O <=> ADP + Orthophosphate + CTP + L-Glutamate (R00573, EC 6.3.4.2). Catalysed by CTP synthase: Asuc_2052.
Step 4: CTP <=> CDP. ATP + CDP <=> ADP + CTP (R00570, EC 2.7.4.6). Catalysed by nucleoside-diphosphate kinase: Asuc_0834.

[Glucuronate degradation, glucuronate => pyruvate + glyceraldehyde-3P (module M00061, complete in this genome)]
Step 1: D-Glucuronate <=> D-Fructuronate (R01482, EC 5.3.1.12). Catalysed by glucuronate isomerase: Asuc_0145.
Step 2: D-Fructuronate <=> D-Mannonate. D-Mannonate + NAD+ <=> D-Fructuronate + NADH + H+ (R02454, EC 1.1.1.57). Catalysed by fructuronate reductase: Asuc_0371.
Step 3: D-Mannonate <=> 2-Dehydro-3-deoxy-D-gluconate. D-Mannonate <=> 2-Dehydro-3-deoxy-D-gluconate + H2O (R05606, EC 4.2.1.8). Catalysed by mannonate dehydratase: Asuc_0151, Asuc_0370.
Step 4: 2-Dehydro-3-deoxy-D-gluconate <=> 2-Dehydro-3-deoxy-6-phospho-D-gluconate. ATP + 2-Dehydro-3-deoxy-D-gluconate <=> ADP + 2-Dehydro-3-deoxy-6-phospho-D-gluconate (R01541, EC 2.7.1.45). Catalysed by 2-dehydro-3-deoxygluconokinase: Asuc_0153, Asuc_0373, Asuc_1167, Asuc_1472.
Step 5: 2-Dehydro-3-deoxy-6-phospho-D-gluconate <=> Pyruvate + D-Glyceraldehyde 3-phosphate. 2-Dehydro-3-deoxy-6-phospho-D-gluconate <=> D-Glyceraldehyde 3-phosphate + Pyruvate (R05605, EC 4.1.2.14). Catalysed by 2-dehydro-3-deoxyphosphogluconate aldolase / (4S)-4-hydroxy-2-oxoglutarate aldolase: Asuc_0152, Asuc_0374, Asuc_1471.

[ADP-LDmanHep biosynthesis, sedoheptulose-7P => ADP-LDmanHep (module M00064, complete in this genome)]
Step 1: Sedoheptulose 7-phosphate <=> D-glycero-beta-D-manno-Heptose 7-phosphate (R05645, EC 5.3.1.28). Catalysed by D-sedoheptulose 7-phosphate isomerase: Asuc_0532.
Step 2: D-glycero-beta-D-manno-Heptose 7-phosphate <=> D-glycero-beta-D-manno-Heptose 1,7-bisphosphate. ATP + D-glycero-beta-D-manno-Heptose 7-phosphate <=> ADP + D-glycero-beta-D-manno-Heptose 1,7-bisphosphate (R05646, EC 2.7.1.167). Catalysed by D-beta-D-heptose 7-phosphate kinase / D-beta-D-heptose 1-phosphate adenosyltransferase: Asuc_1343.
Step 3: D-glycero-beta-D-manno-Heptose 1,7-bisphosphate <=> D-glycero-beta-D-manno-Heptose 1-phosphate. D-glycero-beta-D-manno-Heptose 1,7-bisphosphate + H2O <=> D-glycero-beta-D-manno-Heptose 1-phosphate + Orthophosphate (R05647, EC 3.1.3.82). Catalysed by D-glycero-D-manno-heptose 1,7-bisphosphate phosphatase: Asuc_0031.
Step 4: D-glycero-beta-D-manno-Heptose 1-phosphate <=> ADP-D-glycero-beta-D-manno-heptose. ATP + D-glycero-beta-D-manno-Heptose 1-phosphate <=> Diphosphate + ADP-D-glycero-beta-D-manno-heptose (R05644, EC 2.7.7.70). Catalysed by D-beta-D-heptose 7-phosphate kinase / D-beta-D-heptose 1-phosphate adenosyltransferase: Asuc_1343.
Step 5: ADP-D-glycero-beta-D-manno-heptose <=> ADP-L-glycero-beta-D-manno-heptose (R05176, EC 5.1.3.20). Catalysed by ADP-L-glycero-D-manno-heptose 6-epimerase: Asuc_0401.

[Citrate cycle, second carbon oxidation, 2-oxoglutarate => oxaloacetate (module M00011, complete in this genome)]
Step 1: 2-Oxoglutarate + Enzyme N6-(lipoyl)lysine => [Dihydrolipoyllysine-residue succinyltransferase] S-succinyldihydrolipoyllysine. 2-Oxoglutarate + Thiamin diphosphate <=> 3-Carboxy-1-hydroxypropyl-ThPP + CO2 (R00621, EC 1.2.4.2). Catalysed by 2-oxoglutarate dehydrogenase E1 component: Asuc_1567. Then: 3-Carboxy-1-hydroxypropyl-ThPP + Enzyme N6-(lipoyl)lysine <=> [Dihydrolipoyllysine-residue succinyltransferase] S-succinyldihydrolipoyllysine + Thiamin diphosphate (R03316, EC 1.2.4.2). Catalysed by 2-oxoglutarate dehydrogenase E1 component: Asuc_1567. Alternatively: 2-Oxoglutarate + Enzyme N6-(lipoyl)lysine <=> [Dihydrolipoyllysine-residue succinyltransferase] S-succinyldihydrolipoyllysine + CO2 (R01700, EC 1.2.4.2). Catalysed by 2-oxoglutarate dehydrogenase E1 component: Asuc_1567.
Step 2: [Dihydrolipoyllysine-residue succinyltransferase] S-succinyldihydrolipoyllysine => Succinyl-CoA + Enzyme N6-(dihydrolipoyl)lysine. Succinyl-CoA + Enzyme N6-(dihydrolipoyl)lysine <=> CoA + [Dihydrolipoyllysine-residue succinyltransferase] S-succinyldihydrolipoyllysine (R02570, EC 2.3.1.61). Catalysed by 2-oxoglutarate dehydrogenase E2 component (dihydrolipoamide succinyltransferase): Asuc_1566.
Step 3: Enzyme N6-(dihydrolipoyl)lysine <=> Enzyme N6-(lipoyl)lysine. Enzyme N6-(dihydrolipoyl)lysine + NAD+ <=> Enzyme N6-(lipoyl)lysine + NADH + H+ (R07618, EC 1.8.1.4). Catalysed by dihydrolipoyl dehydrogenase: Asuc_0944.
Step 4: Succinyl-CoA <=> Succinate. ATP + Succinate + CoA <=> ADP + Orthophosphate + Succinyl-CoA (R00405, EC 6.2.1.5). Catalysed by succinyl-CoA synthetase alpha subunit: Asuc_1564; succinyl-CoA synthetase beta subunit: Asuc_1565.
Step 5: Succinate <=> Fumarate. Quinone + Succinate <=> Hydroquinone + Fumarate (R02164, EC 1.3.5.1). Catalysed by succinate dehydrogenase flavoprotein subunit: Asuc_1813; succinate dehydrogenase iron-sulfur subunit: Asuc_1814; succinate dehydrogenase subunit C: Asuc_1815; succinate dehydrogenase subunit D: Asuc_1816.
Step 6: Fumarate <=> (S)-Malate. (S)-Malate <=> Fumarate + H2O (R01082, EC 4.2.1.2). Catalysed by fumarate hydratase, class II: Asuc_0956.
Step 7: (S)-Malate <=> Oxaloacetate. (S)-Malate + NAD+ <=> Oxaloacetate + NADH + H+ (R00342, EC 1.1.1.37). Catalysed by malate dehydrogenase: Asuc_1612.

[Coenzyme A biosynthesis, pantothenate => CoA (module M00120, complete in this genome)]
Step 1: Pantothenate <=> D-4'-Phosphopantothenate. ATP + Pantothenate <=> ADP + D-4'-Phosphopantothenate (R03018, EC 2.7.1.33). Catalysed by type I pantothenate kinase: Asuc_0095.
Step 2: D-4'-Phosphopantothenate <=> (R)-4'-Phosphopantothenoyl-L-cysteine. CTP + D-4'-Phosphopantothenate + L-Cysteine <=> CMP + Diphosphate + (R)-4'-Phosphopantothenoyl-L-cysteine (R04231, EC 6.3.2.5). Catalysed by phosphopantothenoylcysteine decarboxylase / phosphopantothenate---cysteine ligase: Asuc_0012.
Step 3: (R)-4'-Phosphopantothenoyl-L-cysteine <=> Pantetheine 4'-phosphate. (R)-4'-Phosphopantothenoyl-L-cysteine <=> Pantetheine 4'-phosphate + CO2 (R03269, EC 4.1.1.36). Catalysed by phosphopantothenoylcysteine decarboxylase / phosphopantothenate---cysteine ligase: Asuc_0012.
Step 4: Pantetheine 4'-phosphate <=> Dephospho-CoA. ATP + Pantetheine 4'-phosphate <=> Diphosphate + Dephospho-CoA (R03035, EC 2.7.7.3). Catalysed by pantetheine-phosphate adenylyltransferase: Asuc_0675.
Step 5: Dephospho-CoA <=> CoA. ATP + Dephospho-CoA <=> ADP + CoA (R00130, EC 2.7.1.24). Catalysed by dephospho-CoA kinase: Asuc_0609.

[Ascorbate degradation, ascorbate => D-xylulose-5P (module M00550, complete in this genome)]
Step 1: Ascorbate <=> L-Ascorbate 6-phosphate. Protein N(pi)-phospho-L-histidine + Ascorbate <=> Protein histidine + L-Ascorbate 6-phosphate (R07671, EC 2.7.1.194). Catalysed by ascorbate PTS system EIIA or EIIAB component: Asuc_0239; ascorbate PTS system EIIB component: Asuc_0238, Asuc_0509; ascorbate PTS system EIIC component: Asuc_0238, Asuc_0508.
Step 2: L-Ascorbate 6-phosphate <=> 3-Dehydro-L-gulonate 6-phosphate. L-Ascorbate 6-phosphate + H2O <=> 3-Dehydro-L-gulonate 6-phosphate (R07677, EC 3.1.1.-). Catalysed by L-ascorbate 6-phosphate lactonase: Asuc_0237.
Step 3: 3-Dehydro-L-gulonate 6-phosphate <=> L-Xylulose 5-phosphate. 3-Dehydro-L-gulonate 6-phosphate + H+ <=> L-Xylulose 5-phosphate + CO2 (R07125, EC 4.1.1.85). Catalysed by 3-dehydro-L-gulonate-6-phosphate decarboxylase: Asuc_0240.
Step 4: L-Xylulose 5-phosphate <=> L-Ribulose 5-phosphate. L-Ribulose 5-phosphate <=> L-Xylulose 5-phosphate (R03244, EC 5.1.3.22). Catalysed by L-ribulose-5-phosphate 3-epimerase: Asuc_0235.
Step 5: L-Ribulose 5-phosphate <=> D-Xylulose 5-phosphate (R05850, EC 5.1.3.4). Catalysed by L-ribulose-5-phosphate 4-epimerase: Asuc_0234.

[Galacturonate degradation, bacteria, galacturonate => pyruvate + glyceraldehyde-3P (module M00631, complete in this genome)]
Step 1: D-Galacturonate <=> D-Tagaturonate (R01983, EC 5.3.1.12). Catalysed by glucuronate isomerase: Asuc_0145.
Step 2: D-Tagaturonate <=> D-Altronate. D-Altronate + NAD+ <=> D-Tagaturonate + NADH + H+ (R02555, EC 1.1.1.58). Catalysed by tagaturonate reductase: Asuc_0155.
Step 3: D-Altronate <=> 2-Dehydro-3-deoxy-D-gluconate. D-Altronate <=> 2-Dehydro-3-deoxy-D-gluconate + H2O (R01540, EC 4.2.1.7). Catalysed by altronate hydrolase: Asuc_0154.
Step 4: 2-Dehydro-3-deoxy-D-gluconate <=> 2-Dehydro-3-deoxy-6-phospho-D-gluconate. Reaction R01541 (Asuc_0153, Asuc_0373, Asuc_1167, Asuc_1472), as in step 4 of module M00061.
Step 5: 2-Dehydro-3-deoxy-6-phospho-D-gluconate <=> Pyruvate + D-Glyceraldehyde 3-phosphate. Reaction R05605 (Asuc_0152, Asuc_0374, Asuc_1471), as in step 5 of module M00061.

[Molybdenum cofactor biosynthesis, GTP => molybdenum cofactor (module M00880, complete in this genome)]
Step 1: GTP <=> (8S)-3',8-Cyclo-7,8-dihydroguanosine 5'-triphosphate. GTP + S-Adenosyl-L-methionine + Reduced acceptor <=> (8S)-3',8-Cyclo-7,8-dihydroguanosine 5'-triphosphate + 5'-Deoxyadenosine + L-Methionine + Acceptor (R09394, EC 4.1.99.22). Catalysed by GTP 3',8-cyclase: Asuc_1677.
Step 2: (8S)-3',8-Cyclo-7,8-dihydroguanosine 5'-triphosphate <=> Precursor Z. (8S)-3',8-Cyclo-7,8-dihydroguanosine 5'-triphosphate + H2O <=> Precursor Z + Diphosphate (R11372, EC 4.6.1.17). Catalysed by cyclic pyranopterin monophosphate synthase: Asuc_1676.
Step 3: Precursor Z <=> Molybdopterin. Precursor Z + 2 Thiocarboxy-[sulfur-carrier protein] <=> Molybdopterin + 2 Sulfur-carrier protein (R09395, EC 2.8.1.12). Catalysed by molybdopterin synthase catalytic subunit: Asuc_1674.
Step 4: Molybdopterin <=> Adenylated molybdopterin. ATP + Molybdopterin <=> Diphosphate + Adenylated molybdopterin (R09726, EC 2.7.7.75). Catalysed by molybdopterin adenylyltransferase: Asuc_1891.
Step 5: Adenylated molybdopterin <=> Molybdoenzyme molybdenum cofactor. Adenylated molybdopterin + Molybdate <=> Molybdoenzyme molybdenum cofactor + AMP + H2O (R09735, EC 2.10.1.1). Catalysed by molybdopterin molybdotransferase: Asuc_1378.

[Adenine ribonucleotide biosynthesis, IMP => ADP,ATP (module M00049, complete in this genome)]
Step 1: IMP <=> N6-(1,2-Dicarboxyethyl)-AMP. GTP + IMP + L-Aspartate <=> GDP + Orthophosphate + N6-(1,2-Dicarboxyethyl)-AMP (R01135, EC 6.3.4.4). Catalysed by adenylosuccinate synthase: Asuc_1830.
Step 2: N6-(1,2-Dicarboxyethyl)-AMP <=> AMP. N6-(1,2-Dicarboxyethyl)-AMP <=> Fumarate + AMP (R01083, EC 4.3.2.2). Catalysed by adenylosuccinate lyase: Asuc_0027.
Step 3: AMP <=> ADP. ATP + AMP <=> 2 ADP (R00127, EC 2.7.4.3). Catalysed by adenylate kinase: Asuc_1819.
Step 4: ADP <=> ATP. ATP + NDP <=> ADP + Nucleoside triphosphate (R00331, EC 2.7.4.6). Catalysed by nucleoside-diphosphate kinase: Asuc_0834.

[CMP-KDO biosynthesis, ribulose-5P => CMP-KDO (module M00063, complete in this genome)]
Step 1: D-Ribulose 5-phosphate <=> D-Arabinose 5-phosphate. D-Arabinose 5-phosphate <=> D-Ribulose 5-phosphate (R01530, EC 5.3.1.13). Catalysed by arabinose-5-phosphate isomerase: Asuc_1671.
Step 2: D-Arabinose 5-phosphate <=> 3-Deoxy-D-manno-octulosonate 8-phosphate. 3-Deoxy-D-manno-octulosonate 8-phosphate + Orthophosphate <=> Phosphoenolpyruvate + D-Arabinose 5-phosphate + H2O (R03254, EC 2.5.1.55). Catalysed by 2-dehydro-3-deoxyphosphooctonate aldolase (KDO 8-P synthase): Asuc_1433.
Step 3: 3-Deoxy-D-manno-octulosonate 8-phosphate <=> 3-Deoxy-D-manno-octulosonate. 3-Deoxy-D-manno-octulosonate 8-phosphate + H2O <=> 3-Deoxy-D-manno-octulosonate + Orthophosphate (R03350, EC 3.1.3.45). Catalysed by 3-deoxy-D-manno-octulosonate 8-phosphate phosphatase (KDO 8-P phosphatase): Asuc_1672.
Step 4: 3-Deoxy-D-manno-octulosonate <=> CMP-3-deoxy-D-manno-octulosonate. CTP + 3-Deoxy-D-manno-octulosonate <=> Diphosphate + CMP-3-deoxy-D-manno-octulosonate (R03351, EC 2.7.7.38). Catalysed by 3-deoxy-manno-octulosonate cytidylyltransferase (CMP-KDO synthetase): Asuc_1726.

[Galactose degradation, Leloir pathway, galactose => alpha-D-glucose-1P (module M00632, complete in this genome)]
Step 1: D-Galactose <=> alpha-D-Galactose (R10619, EC 5.1.3.3). Catalysed by aldose 1-epimerase: Asuc_1901.
